SRR9220787.asm1 (Gibbons-Lab/2021_microbiome_course_data): Pyruvate metabolism
Organism: an organism or community that the file does not name
20 reactions and 43 genes.
The model file names no subsystems; reactions are grouped by the subsystem or pathway that their identifiers have in BiGG, VMH, KEGG or MetaCyc, so a group may be only a fragment of its pathway.

- Acetate + ATP ⇌ Acetyl-adenylate + Diphosphate in the cytosol. AADb, encoded by k141_121_69.
- Acetyl-adenylate + Coenzyme A ⇌ Acetyl-CoA + AMP in the cytosol. AADa, encoded by k141_121_69.
- Acetaldehyde + Coenzyme A + Nicotinamide adenine dinucleotide ⇌ Acetyl-CoA + H+ + Nicotinamide adenine dinucleotide - reduced in the cytosol. Acetaldehyde dehydrogenase (acetylating) (EC 1.2.1.10), encoded by k141_142_172 or k141_162_35 or k141_77_101 or k141_86_43.
- Acetyl-CoA + Phosphate ⇌ Acetyl phosphate + Coenzyme A in the cytosol. Phosphotransacetylase (EC 2.3.1.8), encoded by k141_142_175 or k141_142_180 or k141_142_45.
- Acetate + ATP ⇌ Acetyl phosphate + ADP in the cytosol. Acetate kinase (EC 2.7.2.1, 2.7.2.15), encoded by k141_142_44 or k141_163_49 or k141_86_147.
- Acetate + Succinyl-CoA ⇌ Acetyl-CoA + Succinate in the cytosol. Succinyl-CoA:acetate CoA transferase (EC 2.8.3.18), encoded by k141_139_81.
- Hydroxy ethyl Thiamin diphosphate + Lipoamide ⇌ S-Acetyldihydrolipoamide + Thiamine diphosphate in the cytosol. 2-alpha-Hydroxyethylthiamine diphosphate lipoamide, encoded by k141_46_27.
- Acetate + ATP + Coenzyme A → Acetyl-CoA + AMP + Diphosphate in the cytosol. Acetyl-CoA synthetase (EC 6.2.1.1), encoded by k141_121_69 or k141_154_44.
- L-Lactaldehyde + Nicotinamide adenine dinucleotide ⇌ H+ + Methylglyoxal + Nicotinamide adenine dinucleotide - reduced in the cytosol. Alcohol dehydrogenase (L-lactaldehyde) (EC 1.1.1.21, 1.1.1.6, 1.1.1.78), encoded by k141_170_80 or k141_77_106.
- Acetol cytosol + H+ + Nicotinamide adenine dinucleotide phosphate - reduced → (S)-Propane-1,2-diol + Nicotinamide adenine dinucleotide phosphate in the cytosol. Aldose reductase (acetol), encoded by k141_30_27 or k141_86_44.
- Flavin adenine dinucleotide oxidized + L-Malate → Flavin adenine dinucleotide reduced + Oxaloacetate in the cytosol. (S)-Malate:(acceptor) oxidoreductase (EC 1.1.5.4), encoded by k141_155_161.
- H+ + Oxaloacetate → CO2 + Pyruvate in the cytosol. Oxaloacetate decarboxylase (EC 1.1.1.38, 1.1.1.40, 4.1.1.3), encoded by k141_142_180 or k141_163_48.
- D-Lactate + Nicotinamide adenine dinucleotide ⇌ H+ + Nicotinamide adenine dinucleotide - reduced + Pyruvate in the cytosol. D-lactate dehydrogenase (EC 1.1.1.28), encoded by k141_137_13 or k141_155_80 or k141_86_7.
- Coenzyme A + Pyruvate → Acetyl-CoA + Formate in the cytosol. Pyruvate formate lyase (EC 2.3.1.54), encoded by k141_154_38 or k141_70_31 or k141_72_23 or (k141_154_38 and k141_70_32) or (k141_70_153 and k141_70_154) or (k141_70_153 and k141_72_23) or (k141_70_31 and k141_70_32) or (k141_70_32 and k141_86_146) or (k141_72_23 and k141_72_24) or (k141_154_38 and k141_70_31 and k141_70_32).
- Coenzyme A + Flavodoxin (oxidized) - obsolete + H+ + Pyruvate → Acetyl-CoA + CO2 + Flavodoxin (reduced) - obsolete in the cytosol. Pyruvate flavodoxin oxidoreductase (EC 1.2.7.-, 1.2.7.1), encoded by (k141_137_10 and k141_139_59) or (k141_137_10 and k141_185_14).
- Reduced glutathione + D-Lactaldehyde + Nicotinamide adenine dinucleotide ⇌ H+ + (R)-S-Lactoylglutathione + Nicotinamide adenine dinucleotide - reduced in the cytosol. D-Lactaldehyde NAD+ oxidoreductase (glutathione-formylating), encoded by k141_77_106.
- 2 Ferricytochrome c C42H52FeN8O6S2 + L-Lactate → 2 Ferrocytochrome c C42H53FeN8O6S2 + Pyruvate in the cytosol. L LACD, encoded by k141_56_12.
- ATP [cytosol] + H2O [cytosol] + Sodium [cytosol] → ADP [cytosol] + H+ [cytosol] + Sodium [extracellular space] + Phosphate [cytosol]. Sodium transport out via ABC system (EC 3.6.3.15, 3.6.3.7), encoded by k141_11_43.
- Acetaldehyde + H+ + Nicotinamide adenine dinucleotide - reduced ⇌ Ethanol + Nicotinamide adenine dinucleotide in the cytosol. Alcohol dehydrogenase  reverse rxn  acetaldehyde   ethanol (EC 1.1.1.1, 1.1.1.71), encoded by k141_103_54 or k141_121_88 or k141_13_3 or k141_154_4 or k141_77_106 or k141_77_76 or k141_86_273.
- Ethanol + Nicotinamide adenine dinucleotide ⇌ Acetaldehyde + H+ + Nicotinamide adenine dinucleotide - reduced in the cytosol. Alcohol dehydrogenase (ethanol) (EC 1.1.1.1, 1.1.1.71), encoded by k141_103_54 or k141_13_3 or k141_142_170 or k141_162_35 or k141_30_27 or k141_77_106.

Genes: k141_121_69, k141_142_172, k141_162_35, k141_77_101, k141_86_43, k141_142_44, k141_163_49, k141_86_147, k141_46_27, k141_154_44, k141_170_80, k141_77_106, k141_103_54, k141_121_88, k141_13_3, k141_154_4, k141_77_76, k141_86_273, k141_142_170, k141_30_27, k141_86_44, k141_155_161, k141_137_13, k141_155_80, k141_86_7, k141_56_12, k141_11_43, k141_142_180, k141_163_48, k141_154_38, k141_70_31, k141_72_23, k141_70_32, k141_70_153, k141_70_154, k141_86_146, k141_72_24, k141_137_10, k141_139_59, k141_185_14, k141_142_175, k141_142_45, k141_139_81